Lysine metabolism in Escherichia coli DEC10C
Subsystem of AGORA2 Escherichia coli DEC10C, a genome-scale metabolic model of Escherichia coli DEC10C, version 2.01. It holds 21 reactions and 24 genes.

reaction | equation | compartment | EC | gene rule | PMID
ACCOALYS2: Lysine biosynthesis AAA pathway 2/AcetylCoA to Lysine | N2-Acetyl-L-aminoadipyl-delta-phosphate + NADPH -> N2-Acetyl-L-aminoadipate semialdehyde + NADP+ + phosphate | cytosol | - | WP_001289165.1 or BD55_RS24280 or WP_000799956.1 | -
CELYSOR: N2-(D-1-carboxylethyl)-L-lysine:NADP+ oxidoreductase (L-lysine-forming) | H2O + Lysopine + NADP+ <-> H+ + L-lysine + NADPH + Pyruvate | cytosol | - | BD55_RS03530 or WP_001295331.1 | -
LYSAM: Lysine 2,3-aminomutase (EC 5.4.3.2) | L-lysine <-> (3S)-3,6-Diaminohexanoate | cytosol | 5.4.3.2 | BD55_RS28370 | -
LYSDC: lysine decarboxylase | H+ + L-lysine -> 1,5-Diaminopentane + CO2 | cytosol | 4.1.1.18 | (WP_001295380.1 or WP_001307519.1) or BD55_RS27955 or BD55_RS01930 | -
DAPAT: Cadaverine aminotranferase | 1,5-Diaminopentane + 2-Oxoglutarate -> L-glutamate + H2O + H+ + Piperideine | cytosol | - | - | -
APTNAT: 5-aminopentanoate:2-oxoglutarate aminotransferase | 5-Aminopentanoate + 2-Oxoglutarate <-> L-glutamate + 5-Oxopentanoate | cytosol | 2.6.1.48 | - | -
SDPTA: succinyldiaminopimelate transaminase | 2-Oxoglutarate + N-Succinyl-LL-2,6-diaminoheptanedioate <-> L-glutamate + N-Succinyl-2-L-amino-6-oxoheptanedioate | cytosol | 2.6.1.17 | 868182.3.4793_8.peg | -
OXPTNDH: glutarate-semialdehyde:NAD+ oxidoreductase | H2O + NAD+ + 5-Oxopentanoate <-> Glutarate + 2 H+ + NADH | cytosol | 1.2.1.20 | - | -
GLCOAS: glutaryl-CoA synthetase | ATP + CoA + Glutarate -> ADP + glutaryl-CoA(5-) + phosphate | cytosol | 6.2.1.6 | - | -
PPRDNDH: Piperideine dehydrogenase | 2 H2O + NAD+ + Piperideine -> 5-Aminopentanoate + H+ + NADH | cytosol | 1.5.1 | - | -
LYSR: Lysine racemase | L-lysine <-> D-lysine | cytosol | - | BD55_RS02505 or BD55_RS17955 | -
DAHAM: D-2,6-Diaminohexanoic acid 5,6-aminomutase | D-lysine <-> 2,5-Diaminohexanoate | cytosol | - | WP_000045291.1 | -
4HTHDS: 4-hydroxy-tetrahydrodipicolinate synthase | L-Aspartate 4-semialdehyde + Pyruvate <-> 4-hydroxy-tetrahydrodipicolinate + H2O + H+ | cytosol | - | 868182.3.3806.peg | -
4HTHDR: 4-hydroxy-tetrahydrodipicolinate reductase | 4-hydroxy-tetrahydrodipicolinate + H+ + NADH <-> H2O + NAD+ + 2,3,4,5-Tetrahydrodipicolinate | cytosol | - | 868182.3.210.peg | -
THDPS: tetrahydrodipicolinate succinylase | H2O + Succinyl-CoA + 2,3,4,5-Tetrahydrodipicolinate -> CoA + N-Succinyl-2-L-amino-6-oxoheptanedioate | cytosol | 2.3.1.117 | 868182.3.355.peg | -
DAPDA: N-acetyl-L,L-diaminopimelate deacetylase | H2O + N6-Acetyl-LL-2,6-diaminoheptanedioate <-> LL-2,6-Diaminoheptanedioate + Acetate | cytosol | 3.5.1.47 | 868182.3.440_17.peg | -
DAPE: diaminopimelate epimerase | LL-2,6-Diaminoheptanedioate <-> meso-2,6-Diaminoheptanedioate | cytosol | 5.1.1.7 | WP_001160654.1 or BD55_RS02320 | -
DAPDC: diaminopimelate decarboxylase | meso-2,6-Diaminoheptanedioate + H+ -> CO2 + L-lysine | cytosol | 4.1.1.20 | 868182.3.3309_21.peg or 868182.3.455_22.peg | -
HMR_6975: HMR 6975 | S-Adenosyl-L-methionine + Peptidyl-L-lysine -> Protein N6-Methyl-L-Lysine + S-Adenosyl-L-homocysteine | cytosol | 2.1.1.43 | BD55_RS17430 | -
HMR_6976: S-Adenosyl-L-Methionine:Cytochrome-C-L-Lysine N6-Methyltransferase | Protein N6-Methyl-L-Lysine + S-Adenosyl-L-methionine -> Protein N6,N6-dimethyl-L-lysine + S-Adenosyl-L-homocysteine | cytosol | 2.1.1.43 | BD55_RS17430 | -
SDPDS: succinyl-diaminopimelate desuccinylase | H2O + N-Succinyl-LL-2,6-diaminoheptanedioate -> LL-2,6-Diaminoheptanedioate + Succinate | cytosol | 3.5.1.18 | 868182.3.3797.peg | -

Genes: 868182.3.210.peg, 868182.3.3806.peg, WP_001289165.1, BD55_RS24280, WP_000799956.1, BD55_RS03530, WP_001295331.1, WP_000045291.1, 868182.3.440_17.peg, 868182.3.3309_21.peg, 868182.3.455_22.peg, WP_001160654.1, BD55_RS02320, BD55_RS17430, BD55_RS28370, WP_001295380.1, WP_001307519.1, BD55_RS27955, BD55_RS01930, BD55_RS02505, BD55_RS17955, 868182.3.3797.peg, 868182.3.4793_8.peg, 868182.3.355.peg